One subsystem of Path2Models BMID000000141610, a genome-scale metabolic model of Yersinia pestis bv. Antiqua (strain Angola): 1 reaction and 3 genes.
The model assigns no subsystems; reactions are grouped by the KEGG pathway of their KEGG reaction, so a group may be only a fragment of its pathway. Arrows are two-way because the pipeline did not curate directions.

reaction | equation | compartment | EC | gene rule | PMID
sedoheptulose-7-phosphate:D-glyceraldehyde-3-phosphate glycolaldehydetransferase | sedoheptulose 7-phosphate(2-) + 1-deoxy-1-imino-D-erythrose 4-phosphate ⇌ 3-amino-3-deoxy-D-fructose 6-phosphate + D-ribose 5-phosphate | intracellular | 2.2.1.-, 2.2.1.1 | YpAngola_A0910 or YpAngola_A0911 or YpAngola_A3352 | -

Genes: YpAngola_A0910, YpAngola_A0911, YpAngola_A3352

Subsystem: Biosynthesis of ansamycins